AGORA2 Enterococcus faecalis TX0855: Vitamin B12 metabolism
Organism: Enterococcus faecalis TX0855
12 reactions and 2 genes.

- adenosyl-cobyric acid + 1-Aminopropan-2-ol ⇌ Adenosyl cobinamide + H2O in the cytosol. adenosylcobinamide amidohydrolase (EC 3.5.1.90), encoded by WP_002358005.1.
- Adenosyl cobinamide + ATP → Adenosyl cobinamide phosphate + ADP + H+ in the cytosol. Adenosyl cobinamide kinase (EC 2.7.1.156), no gene assigned.
- Adenosyl cobinamide phosphate + GTP + H+ → Adenosine-GDP-cobinamide + Diphosphate in the cytosol. Adenosyl cobinamide phosphate guanyltransferase (EC 2.7.1.156), no gene assigned.
- Adenosine-GDP-cobinamide + N1-(alpha-D-ribosyl)-5,6-dimethylbenzimidazole → Adenosylcobalamin + GMP + H+ in the cytosol. Adenosylcobalamin 5-phosphate synthase (EC 3.1.3.73), no gene assigned.
- ATP + Cobinamide + H+ ⇌ Adenosyl cobinamide + triphosphate(5-) in the cytosol. Cobinamide adenyltransferase (EC 2.5.1.17), no gene assigned.
- 2 S-Adenosyl-L-methionine + Coproporphyrinogen III → 2 CO2 + 2 5-Deoxyadenosine + 2 L-methionine + Protoporphyrinogen IX in the cytosol. Oxygen Independent coproporphyrinogen-III oxidase (EC 1.3.99.22), no gene assigned.
- 3 Fumarate + Protoporphyrinogen IX → Protoporphyrin + 3 Succinate in the cytosol. protoporphyrinogen oxidase (anaerobic) (EC 1.3.3.4), no gene assigned.
- ATP + Cob(I)yrinate a,c diamide + H+ → Adenosyl cobyrinate diamide + triphosphate(5-) in the cytosol. cob(I)yrinic acid a,c-diamide adenosyltransferase (EC 2.5.1.17), encoded by 749511.3.1773_31.peg.
- N1-(5-Phospho-alpha-D-ribosyl)-5,6-dimethylbenzimidazole + H2O → phosphate + N1-(alpha-D-ribosyl)-5,6-dimethylbenzimidazole in the cytosol. alpha-ribazole 5-phosphate phosphatase (EC 3.1.3.-), no gene assigned.
- 2 S-Adenosyl-L-methionine + Uroporphyrinogen III → 2 S-Adenosyl-L-homocysteine + dihydrosirohydrochlorin + H+ in the cytosol. uroporphyrinogen methyltransferase (EC 2.1.1.107), no gene assigned.
- dihydrosirohydrochlorin + NAD+ → H+ + NADH + sirohydrochlorin in the cytosol. sirohydrochlorin dehydrogenase (NAD) (EC 1.3.1.76, 2.1.1.107), no gene assigned.
- Fe2+ + sirohydrochlorin → 3 H+ + Siroheme in the cytosol. sirohydrochlorin ferrochelatase (EC 2.1.1.107, 1.3.1.76, 4.99.1.4), no gene assigned.